sbicolor_plastidial_model_noOrganellar (samseaver/omic_amn_mm): genome-scale metabolic model of an organism or community that the file does not name
File sbicolor_plastidial_model_noOrganellar.xml in the GitHub repository samseaver/omic_amn_mm.

The model has 371 reactions, 391 metabolites and 408 genes. Metabolites by compartment: d0 348, cytosol 33, extracellular space 10.
The model file names no subsystems; reactions are grouped by the subsystem or pathway that their identifiers have in BiGG, VMH, KEGG or MetaCyc, so a group may be only a fragment of its pathway.

Subsystems (reactions, genes):
- Transport: 33, 4
- Fatty acid biosynthesis: 22, 18
- Purine metabolism: 21, 26
- Phenylalanine, tyrosine and tryptophan biosynthesis: 18, 33
- Glycolysis / Gluconeogenesis: 17, 32
- Glycine, serine and threonine metabolism: 14, 20
- Pyrimidine metabolism: 13, 10
- Arginine and proline metabolism: 12, 11
- superpathway of fatty acid biosynthesis II (plant): 12, 13
- Riboflavin metabolism: 11, 11
- Exchange and demand reactions: 10, 0
- Ubiquinone and other terpenoid-quinone biosynthesis: 10, 17
- Histidine metabolism: 10, 10
- Terpenoid backbone biosynthesis: 10, 12
- Reactions with no subsystem: 10, 21
- Pentose phosphate pathway: 9, 17
- Alanine, aspartate and glutamate metabolism: 8, 17
- Valine, leucine and isoleucine biosynthesis: 8, 9
- Vitamin B6 metabolism: 6, 2
- Thiamine metabolism: 6, 4
- fatty acid elongation -- saturated: 6, 5
- Nicotinate and nicotinamide metabolism: 5, 5
- Citrate cycle (TCA cycle): 5, 8
- Lysine biosynthesis: 5, 7
- Cysteine and methionine metabolism: 5, 5
- Carbon fixation in photosynthetic organisms: 4, 9
- One carbon pool by folate: 4, 6
- Pyruvate metabolism: 3, 9
- Glyoxylate and dicarboxylate metabolism: 3, 5
- Folate biosynthesis: 3, 4
- long-chain fatty acid activation: 3, 2
- oleate biosynthesis I (plants): 3, 10
- phytyl diphosphate biosynthesis: 3, 1
- Starch and sucrose metabolism: 3, 9
- oxygenic photosynthesis: 3, 20
- cis-vaccenate biosynthesis: 3, 8
- superpathway of branched chain amino acid biosynthesis: 3, 3
- Valine, leucine and isoleucine degradation: 3, 4
- chlorophyll a biosynthesis II: 3, 1
- Glutathione metabolism: 2, 4
- pyruvate fermentation to acetate and lactate I: 2, 14
- Phenylalanine metabolism: 2, 12
- phylloquinol biosynthesis: 2, 2
- thiazole biosynthesis III (eukaryotes): 2, 2
- Pentose and glucuronate interconversions: 2, 4
- C4 photosynthetic carbon assimilation cycle, NADP-ME type: 2, 0
- (aminomethyl)phosphonate degradation: 1, 1
- Nitrogen metabolism: 1, 4
- Glycerophospholipid metabolism: 1, 2
- L-valine degradation I: 1, 1
- L-leucine degradation I: 1, 1
- L-lysine biosynthesis I: 1, 2
- Sulfur metabolism: 1, 1
- ophiobolin F biosynthesis: 1, 4
- octane oxidation: 1, 2
- fatty acid salvage: 1, 2
- heterolactic fermentation: 1, 1
- Fructose and mannose metabolism: 1, 1
- L-isoleucine degradation I: 1, 1
- L-methionine biosynthesis II (plants): 1, 1
- nitrate reduction II (assimilatory): 1, 1
- superpathway of ammonia assimilation (plants): 1, 1
- L-methionine biosynthesis I: 1, 2
- NADH repair: 1, 0
- NADPH repair (prokaryotes): 1, 0
- plastoquinol-9 biosynthesis I: 1, 0
- gamma-linolenate biosynthesis II (animals): 1, 2
- molybdenum cofactor biosynthesis: 1, 2
- methylerythritol phosphate pathway II: 1, 1
- assimilatory sulfate reduction II: 1, 1
- thioredoxin pathway: 1, 1
- ribose phosphorylation: 1, 1
- sucrose degradation II (sucrose synthase): 1, 2

Biomass reaction Plant Plastide: 0.13 L-Glutamate [d0] + 0.15 Glycine [d0] + 0.161 L-Alanine [d0] + 0.096 L-Lysine [d0] + 0.098 L-Aspartate [d0] + 0.11 L-Arginine [d0] + 0.071 L-Glutamine [d0] + 0.1 L-Serine [d0] + 0.049 L-Methionine [d0] + 0.024 L-Tryptophan [d0] + 0.074 L-Phenylalanine [d0] + 0.049 L-Tyrosine [d0] + 0.029 L-Cysteine [d0] + 0.172 L-Leucine [d0] + 0.038 L-Histidine [d0] + 0.096 L-Proline [d0] + 0.127 L-Valine [d0] + 0.096 L-Threonine [d0] + 0.083 L-Isoleucine [d0] + 0.056 L-Asparagine [d0] + 0.109 IMP [d0] + 0.109 UMP [cytosol] + 1.59 ALPHA-D-GLUCOSE [d0] + 0.13 Glycerol-3-phosphate [d0] + 0.55 4-Coumarate [cytosol] + 0.329 Palmitate [d0] + 0.015 Oleate [d0] + 0.011 ocdca [d0] + 0.0757 Oxaloacetate [d0] + 0.037 L-Malate [d0] + 0.013 Citrate [cytosol] + 0.086 cis-Aconitate [d0] + 0.039 L-Lactate [cytosol] + 0.2271 6-O-phosphonato-beta-D-fructofuranose [d0] + 0.039 UDP-xylose [d0] => 0.039 UDP [d0]